One subsystem of SRR9274780.asm1 (Gibbons-Lab/2021_microbiome_course_data), a genome-scale metabolic model of an organism or community that the file does not name: 37 reactions and 22 genes.
The model file names no subsystems; reactions are grouped by the subsystem or pathway that their identifiers have in BiGG, VMH, KEGG or MetaCyc, so a group may be only a fragment of its pathway.

- N-Acetyl-L-glutamate + ATP => N-Acetyl-L-glutamyl 5-phosphate + ADP in the cytosol. Acetylglutamate kinase (EC 2.7.2.8), encoded by k141_19_63.
- N-Acetyl-L-glutamate 5-semialdehyde + NADP+ + Phosphate <=> N-Acetyl-L-glutamyl 5-phosphate + H+ + NADPH in the cytosol. N-acetyl-g-glutamyl-phosphate reductase (EC 1.2.1.38), encoded by k141_69_24.
- N2-Acetyl-L-ornithine + 2-Oxoglutarate <=> N-Acetyl-L-glutamate 5-semialdehyde + L-Glutamate in the cytosol. Acetylornithine transaminase (EC 2.6.1.11), encoded by k141_69_23 or k141_74_19.
- ATP + L-Glutamate => ADP + L-Glutamate 5-phosphate in the cytosol. Glutamate 5-kinase (EC 2.7.2.11), encoded by k141_123_5 or k141_123_6.
- L-Glutamate 5-phosphate + H+ + NADPH => L-Glutamate 5-semialdehyde + NADP+ + Phosphate in the cytosol. Glutamate-5-semialdehyde dehydrogenase (EC 1.2.1.41), encoded by k141_123_6.
- L-Glutamate 5-semialdehyde => 1-Pyrroline-5-carboxylate + H2O + H+ in the cytosol. L-glutamate 5-semialdehyde dehydratase (spontaneous), spontaneous (no gene).
- 1-Pyrroline-5-carboxylate + 2 H2O + NAD+ => L-Glutamate + H+ + NADH in the cytosol. 1-pyrroline-5-carboxylate dehydrogenase (EC 1.2.1.88, 1.5.1.12), encoded by k141_140_31.
- 2-Oxoglutarate + Ornithine <=> L-Glutamate 5-semialdehyde + L-Glutamate in the cytosol. Ornithine transaminase (EC 2.6.1.13), encoded by k141_69_23 or k141_74_19.
- 1-Pyrroline-5-carboxylate + 2 H+ + NADPH => NADP+ + L-Proline in the cytosol. Pyrroline-5-carboxylate reductase (EC 1.5.1.2), encoded by k141_69_22.
- FAD + L-Proline => 1-Pyrroline-5-carboxylate + FADH2 + H+ in the cytosol. Proline dehydrogenase (EC 1.5.-.-, 1.5.99.8), encoded by k141_140_31.
- 1-Pyrroline-5-carboxylate + 2 H+ + NADH => NAD+ + L-Proline in the cytosol. Pyrroline-5-carboxylate reductase(nadh) (EC 1.5.1.2, 1.5.99.8), encoded by k141_69_22.
- L-Proline + Ubiquinone-8 => 1-Pyrroline-5-carboxylate + H+ + Ubiquinol-8 in the cytosol. Proline dehydrogenase (q8), encoded by k141_140_31.
- L-Glutamate 5-phosphate + H+ + NADH => L-Glutamate 5-semialdehyde + NAD+ + Phosphate in the cytosol. Glutamate 5 semialdehyde dehydrogenase (EC 1.2.1.41), encoded by k141_123_6.
- H2O + L-Prolinylglycine => Glycine + L-Proline in the cytosol. Aminopeptidase (pro-gly), encoded by k141_29_245 or k141_73_32.
- L-Arginine + H+ => Agmatine + CO2 in the periplasm. Arginine decarboxylase (EC 4.1.1.19), encoded by k141_19_64.
- 2 ATP + L-Glutamine + H2O + Bicarbonate => 2 ADP + Carbamoyl phosphate + L-Glutamate + 2 H+ + Phosphate in the cytosol. Carbamoyl-phosphate synthase (glutamine-hydrolysing) (EC 6.3.5.5), encoded by k141_51_35 or k141_83_161 or k141_83_162 or (k141_51_35 and k141_83_162) or (k141_83_161 and k141_83_162).
- Carbamoyl phosphate + Ornithine <=> L-Citrulline + H+ + Phosphate in the cytosol. Ornithine carbamoyltransferase (EC 2.1.3.3), encoded by k141_123_7.
- L-Aspartate + ATP + L-Citrulline => AMP + N(omega)-(L-Arginino)succinate + H+ + Diphosphate in the cytosol. Argininosuccinate synthase (EC 6.3.4.5), encoded by k141_63_3 or k141_69_25.
- N(omega)-(L-Arginino)succinate <=> L-Arginine + Fumarate in the cytosol. Argininosuccinate lyase (EC 4.3.2.1), encoded by k141_63_3.
- L-Arginine + H+ => Agmatine + CO2 in the cytosol. Arginine decarboxylase (EC 4.1.1.19), encoded by k141_19_64.
- L-Arginine + Pyruvate <=> 2-Oxoarginine + L-Alanine in the cytosol. L Arginine pyruvate transaminase (EC 2.6.1.84), encoded by k141_64_21.
- 5-Methylthio-D-ribose + ATP => 5-Methylthio-5-deoxy-D-ribose 1-phosphate + ADP + H+ in the cytosol. 5-methylthioribose kinase (EC 2.7.1.100), no gene assigned.
- 5-Methylthio-5-deoxy-D-ribose 1-phosphate <=> 5-Methylthio-5-deoxy-D-ribulose 1-phosphate in the cytosol. 5-methylthioribose-1-phosphate isomerase (EC 5.3.1.23), no gene assigned.
- 5-Methylthio-5-deoxy-D-ribulose 1-phosphate => 2,3-diketo-5-methylthio-1-phosphopentane + H2O in the cytosol. 5-Methylthio-5-deoxy-D-ribulose 1-phosphate dehydratase (EC 4.2.1.109), no gene assigned.
- 2-Oxoglutarate + Putrescine => 4-Aminobutanal + L-Glutamate in the cytosol. Putrescine Transaminase (EC 2.6.1.29, 2.6.1.82), encoded by k141_109_160.
- 4-Aminobutanal + H2O + NAD+ => 4-Aminobutanoate + 2 H+ + NADH in the cytosol. Aminobutyraldehyde dehydrogenase (EC 1.2.1.-, 1.2.1.19, 1.2.1.3), encoded by k141_29_115.
- 4-Aminobutanoate + 2-Oxoglutarate => L-Glutamate + Succinic semialdehyde in the cytosol. 4-aminobutyrate transaminase (EC 2.6.1.19), encoded by k141_109_160 or k141_74_19.
- H2O + NAD+ + Succinic semialdehyde => 2 H+ + NADH + Succinate in the cytosol. Succinate-semialdehyde dehydrogenase (NAD) (EC 1.2.1.16, 1.2.1.24), encoded by k141_29_115.
- H2O + NADP+ + Succinic semialdehyde => 2 H+ + NADPH + Succinate in the cytosol. Succinate-semialdehyde dehydrogenase (NADP) (EC 1.2.1.16, 1.2.1.79), encoded by k141_140_31 or k141_29_115.
- 2-Oxoglutarate + L erythro 4 Hydroxyglutamate => 4 Hydroxy 2 oxoglutarate + L-Glutamate in the cytosol. L erythro 4 Hydroxyglutamate2 oxoglutarate aminotransferase (EC 2.6.1.23), encoded by k141_0_49 or k141_64_21 or k141_83_21.
- L 1 Pyrroline 3 hydroxy 5 carboxylate + 2 H+ + NADH => Trans 4 Hydroxy L proline + NAD+ in the cytosol. L hydroxyproline reductase  NAD (EC 1.5.1.12, 1.5.1.2), encoded by k141_69_22.
- L 1 Pyrroline 3 hydroxy 5 carboxylate + 2 H+ + NADPH <=> Trans 4 Hydroxy L proline + NADP+ in the cytosol. L hydroxyproline reductase  NADP (EC 1.5.1.12, 1.5.1.2), encoded by k141_69_22.
- Trans 4 Hydroxy L proline + NAD+ <=> L 1 Pyrroline 3 hydroxy 5 carboxylate + 2 H+ + NADH in the cytosol. Trans-4-Hydroxy-L-proline:NAD+ 5-oxidoreductase Arginine and proline metabolism EC:1.5.1.2 (EC 1.5.1.12), encoded by k141_140_31 or k141_69_22.
- L 1 Pyrroline 3 hydroxy 5 carboxylate + 2 H2O + NAD+ => L erythro 4 Hydroxyglutamate + H+ + NADH in the cytosol. L-1-pyrroline-3-hydroxy-5-carboxylate dehydrogenase (EC 1.2.1.88, 1.5.1.12), encoded by k141_140_31.
- L 1 Pyrroline 3 hydroxy 5 carboxylate + NADH + 2 H+ => Trans 4 Hydroxy L proline + NAD+ in the cytosol. PY5CCR, encoded by k141_69_22.
- L 1 Pyrroline 3 hydroxy 5 carboxylate + NADPH + 2 H+ => Trans 4 Hydroxy L proline + NADP+ in the cytosol. PY5CCR2, encoded by k141_69_22.
- L 1 Pyrroline 3 hydroxy 5 carboxylate + 2 H2O + NADP+ => L erythro 4 Hydroxyglutamate + H+ + NADPH in the cytosol. PY5CDHE, encoded by k141_140_31.

Genes: k141_109_160, k141_74_19, k141_29_115, k141_19_63, k141_69_23, k141_69_24, k141_29_245, k141_73_32, k141_19_64, k141_63_3, k141_69_25, k141_64_21, k141_51_35, k141_83_161, k141_83_162, k141_0_49, k141_83_21, k141_123_6, k141_123_5, k141_69_22, k141_140_31, k141_123_7

Subsystem: Arginine and proline metabolism